One subsystem of 544580.0 (lanl/friendlyNets), a genome-scale metabolic model of Actinomyces oris: 19 reactions and 14 genes.
The model file names no subsystems; reactions are grouped by the subsystem or pathway that their identifiers have in BiGG, VMH, KEGG or MetaCyc, so a group may be only a fragment of its pathway.

- H2O + L-Arginine => Citrulline + NH3 in the cytosol. L-Arginine iminohydrolase (EC 3.5.3.6), encoded by WP_010615247.1 or WP_060957405.1.
- FAD + L-Proline <=> FADH2 + 1-Pyrroline-5-carboxylate in the cytosol. Proline dehydrogenase (EC 1.5.99.8), encoded by WP_060958035.1.
- NADP + L-Proline <=> NADPH + 2 H+ + 1-Pyrroline-5-carboxylate in the cytosol. L-Proline:NADP+ 5-oxidoreductase (EC 1.5.1.2), encoded by WP_010613541.1.
- NAD + L-Proline <=> NADH + 2 H+ + 1-Pyrroline-5-carboxylate in the cytosol. L-Proline:NAD+ 5-oxidoreductase (EC 1.5.1.2), encoded by WP_010613541.1.
- 2-Oxoglutarate + N-Acetylornithine <=> 2-Acetamido-5-oxopentanoate + L-Glutamate in the cytosol. N2-Acetyl-L-ornithine:2-oxoglutarate aminotransferase (EC 2.6.1.11), encoded by WP_060957760.1.
- L-Glutamate + ATP => L-Glutamyl 5-phosphate + ADP in the cytosol. ATP:L-glutamate 5-phosphotransferase (EC 2.7.2.11), encoded by WP_060956424.1.
- NADPH + H+ + L-Glutamyl 5-phosphate => L-Glutamate5-semialdehyde + NADP + Phosphate in the cytosol. L-glutamate-5-semialdehyde:NADP+ 5-oxidoreductase (phosphorylating) (EC 1.2.1.41), encoded by WP_060956423.1.
- H2O + NAD + L-Glutamate5-semialdehyde => NADH + L-Glutamate + 2 H+ in the cytosol. L-Glutamate 5-semialdehyde:NAD+ oxidoreductase (EC 1.2.1.88, 1.5.1.12), encoded by WP_060958035.1.
- Acetyl-CoA + L-Glutamate => N-Acetyl-L-glutamate + CoA + H+ in the cytosol. Acetyl-CoA:L-glutamate N-acetyltransferase (EC 2.3.1.1), encoded by WP_060957758.1 or WP_060956698.1.
- N-Acetylornithine + L-Glutamate <=> Ornithine + N-Acetyl-L-glutamate in the cytosol. N2-Acetyl-L-ornithine:L-glutamate N-acetyltransferase (EC 2.3.1.35), encoded by WP_060957758.1.
- Ornithine + Carbamoylphosphate => Phosphate + H+ + Citrulline in the cytosol. Carbamoyl-phosphate:L-ornithine carbamoyltransferase (EC 2.1.3.3), encoded by WP_060957890.1.
- Ornithine + H+ => CO2 + Putrescine in the cytosol. L-ornithine carboxy-lyase (putrescine-forming) (EC 4.1.1.17), no gene assigned.
- NADPH + H+ + Putrescine + L-Aspartate4-semialdehyde => H2O + NADP + (2S)-2-amino-5-[(3-aminopropyl)amino]pentanoate in the cytosol. carboxyspermidine:NADP+ oxidoreductase (EC 1.5.1.-, 1.5.1.43), no gene assigned.
- (2S)-2-amino-5-[(3-aminopropyl)amino]pentanoate + H+ => CO2 + Spermidine in the cytosol. carboxyspermidine carboxy-lyase (spermidine-forming) (EC 4.1.1.-, 4.1.1.96), no gene assigned.
- ATP + N-Acetyl-L-glutamate <=> n-acetylglutamyl-phosphate + ADP in the cytosol. ATP:N-acetyl-L-glutamate 5-phosphotransferase (EC 2.7.2.8), encoded by WP_060957759.1.
- NADPH + H+ + n-acetylglutamyl-phosphate => NADP + Phosphate + 2-Acetamido-5-oxopentanoate in the cytosol. N-acetyl-L-glutamate-5-semialdehyde:NADP+ 5-oxidoreductase (phosphrylating) (EC 1.2.1.38), encoded by WP_060957757.1.
- L-Glutamate5-semialdehyde => H2O + H+ + 1-Pyrroline-5-carboxylate in the cytosol. L-glutamate 5-semialdehyde dehydratase (spontaneous), no gene assigned.
- 4-Aminobutanal + H2O + NADP => NADPH + 2 H+ + GABA in the cytosol. 4-Aminobutyraldehyde:NAD+ oxidoreductase (EC 1.2.1.3), encoded by WP_060956714.1.
- H2O + NAD + 4-Aminobutanal => NADH + 2 H+ + GABA in the cytosol. 4-aminobutanal:NAD+ 1-oxidoreductase (EC 1.2.1.-, 1.2.1.19, 1.2.1.3), encoded by WP_060956713.1 or WP_060956714.1.

Genes: WP_060956424.1, WP_060957758.1, WP_060956698.1, WP_010615247.1, WP_060957405.1, WP_060958035.1, WP_060957760.1, WP_060957759.1, WP_010613541.1, WP_060956714.1, WP_060956713.1, WP_060956423.1, WP_060957757.1, WP_060957890.1

Subsystem: Arginine and proline metabolism